Pathway: Biosynthesis of amino acids - Rhodoferax mekongensis
KEGG pathway rmk01230
Organism: Rhodoferax mekongensis (Prokaryotes > Bacteria > Betaproteobacteria > Rhodoferax)
The steps and any description are KEGG's general ones. This genome's genes are matched to them by orthology.
Class: Pathway map

This map presents a modular architecture of the biosynthesis pathways of twenty amino acids, which may be viewed as consisting of the core part and its extensions. The core part is the KEGG module for conversion of three-carbon compounds from glyceraldehyde-3P to pyruvate, together with the pathways around serine and glycine. This KEGG module is the most conserved one in the KEGG MODULE database and is found in almost all the completely sequenced genomes. The extensions are the pathways containing the reaction modules RM001, RM033, RM032, and RM002 for biosynthesis of branched-chain amino acids (left) and basic amino acids (bottom), and the pathways for biosynthesis of histidine and aromatic amino acids (top right). It is interesting to note that the so-called essential amino acids that cannot be synthesized in human and other organisms generally appear in these extensions. Furthermore, the bottom extension of basic amino acids appears to be most divergent containing multiple pathways for lysine biosynthesis and multiple gene sets for arginine biosynthesis.

Valine/isoleucine biosynthesis, pyruvate => valine / 2-oxobutanoate => isoleucine (module M00019, complete in this genome):
1) Pyruvate => (S)-2-Acetolactate. (S)-2-Acetolactate + CO2 <=> 2 Pyruvate (R00226, EC 2.2.1.6). Catalysed by acetolactate synthase I/II/III large subunit: RAN89_10275, RAN89_13130; acetolactate synthase I/III small subunit: ilvN (RAN89_10280).
2) (S)-2-Acetolactate <=> 3-Hydroxy-3-methyl-2-oxobutanoic acid (R05071, EC 1.1.1.86). Catalysed by ketol-acid reductoisomerase: ilvC (RAN89_10285).
3) 3-Hydroxy-3-methyl-2-oxobutanoic acid => (R)-2,3-Dihydroxy-3-methylbutanoate. (R)-2,3-Dihydroxy-3-methylbutanoate + NADP+ <=> 3-Hydroxy-3-methyl-2-oxobutanoic acid + NADPH + H+ (R04440, EC 1.1.1.86). Catalysed by ketol-acid reductoisomerase: ilvC.
- Alternative to steps 2-3: (S)-2-Acetolactate => (R)-2,3-Dihydroxy-3-methylbutanoate. (R)-2,3-Dihydroxy-3-methylbutanoate + NADP+ <=> (S)-2-Acetolactate + NADPH + H+ (R04439, EC 1.1.1.86). Catalysed by ketol-acid reductoisomerase: ilvC.
4) (R)-2,3-Dihydroxy-3-methylbutanoate => 3-Methyl-2-oxobutanoic acid. (R)-2,3-Dihydroxy-3-methylbutanoate <=> 3-Methyl-2-oxobutanoic acid + H2O (R04441, EC 4.2.1.9). Catalysed by dihydroxy-acid dehydratase: ilvD (RAN89_10365).
5) 3-Methyl-2-oxobutanoic acid <=> L-Valine. L-Valine + 2-Oxoglutarate <=> 3-Methyl-2-oxobutanoic acid + L-Glutamate (R01214, EC 2.6.1.42). Catalysed by branched-chain amino acid aminotransferase: RAN89_01830.
6) New starting compound: 2-Oxobutanoate => (S)-2-Aceto-2-hydroxybutanoate. Pyruvate + 2-Oxobutanoate <=> (S)-2-Aceto-2-hydroxybutanoate + CO2 (R08648, EC 2.2.1.6). Catalysed by acetolactate synthase I/II/III large subunit: RAN89_10275, RAN89_13130; acetolactate synthase I/III small subunit: ilvN.
7) (S)-2-Aceto-2-hydroxybutanoate <=> (R)-3-Hydroxy-3-methyl-2-oxopentanoate (R05069, EC 1.1.1.86). Catalysed by ketol-acid reductoisomerase: ilvC.
8) (R)-3-Hydroxy-3-methyl-2-oxopentanoate => (R)-2,3-Dihydroxy-3-methylpentanoate. (R)-2,3-Dihydroxy-3-methylpentanoate + NADP+ <=> (R)-3-Hydroxy-3-methyl-2-oxopentanoate + NADPH + H+ (R05068, EC 1.1.1.86). Catalysed by ketol-acid reductoisomerase: ilvC.
9) (R)-2,3-Dihydroxy-3-methylpentanoate => (S)-3-Methyl-2-oxopentanoic acid. (R)-2,3-Dihydroxy-3-methylpentanoate <=> (S)-3-Methyl-2-oxopentanoic acid + H2O (R05070, EC 4.2.1.9). Catalysed by dihydroxy-acid dehydratase: ilvD.
10) (S)-3-Methyl-2-oxopentanoic acid <=> L-Isoleucine. L-Isoleucine + 2-Oxoglutarate <=> (S)-3-Methyl-2-oxopentanoic acid + L-Glutamate (R02199, EC 2.6.1.42). Catalysed by branched-chain amino acid aminotransferase: RAN89_01830.

Lysine biosynthesis, succinyl-DAP pathway, aspartate => lysine (module M00016, complete in this genome):
1) L-Aspartate => 4-Phospho-L-aspartate. ATP + L-Aspartate <=> ADP + 4-Phospho-L-aspartate (R00480, EC 2.7.2.4). Catalysed by aspartate kinase: RAN89_11015.
2) 4-Phospho-L-aspartate => L-Aspartate 4-semialdehyde. L-Aspartate 4-semialdehyde + Orthophosphate + NADP+ <=> 4-Phospho-L-aspartate + NADPH + H+ (R02291, EC 1.2.1.11). Catalysed by aspartate-semialdehyde dehydrogenase: asd (RAN89_09030).
3) L-Aspartate 4-semialdehyde => (2S,4S)-4-Hydroxy-2,3,4,5-tetrahydrodipicolinate. L-Aspartate 4-semialdehyde + Pyruvate <=> (2S,4S)-4-Hydroxy-2,3,4,5-tetrahydrodipicolinate + H2O (R10147, EC 4.3.3.7). Catalysed by 4-hydroxy-tetrahydrodipicolinate synthase: dapA (RAN89_13250), RAN89_14575, dapA (RAN89_15340).
4) (2S,4S)-4-Hydroxy-2,3,4,5-tetrahydrodipicolinate => 2,3,4,5-Tetrahydrodipicolinate. 2,3,4,5-Tetrahydrodipicolinate + NAD+ + H2O <=> (2S,4S)-4-Hydroxy-2,3,4,5-tetrahydrodipicolinate + NADH + H+ (R04198, EC 1.17.1.8). Catalysed by 4-hydroxy-tetrahydrodipicolinate reductase: dapB (RAN89_04310). Alternatively: 2,3,4,5-Tetrahydrodipicolinate + NADP+ + H2O <=> (2S,4S)-4-Hydroxy-2,3,4,5-tetrahydrodipicolinate + NADPH + H+ (R04199, EC 1.17.1.8). Catalysed by 4-hydroxy-tetrahydrodipicolinate reductase: dapB.
5) 2,3,4,5-Tetrahydrodipicolinate => N-Succinyl-2-L-amino-6-oxoheptanedioate. Succinyl-CoA + 2,3,4,5-Tetrahydrodipicolinate + H2O <=> CoA + N-Succinyl-2-L-amino-6-oxoheptanedioate (R04365, EC 2.3.1.117). Catalysed by 2,3,4,5-tetrahydropyridine-2,6-dicarboxylate N-succinyltransferase: dapD (RAN89_12305).
6) N-Succinyl-2-L-amino-6-oxoheptanedioate => N-Succinyl-LL-2,6-diaminoheptanedioate. N-Succinyl-LL-2,6-diaminoheptanedioate + 2-Oxoglutarate <=> N-Succinyl-2-L-amino-6-oxoheptanedioate + L-Glutamate (R04475, EC 2.6.1.17). Catalysed by acetylornithine/N-succinyldiaminopimelate aminotransferase: RAN89_15015; N-succinyldiaminopimelate aminotransferase: dapC (RAN89_12300).
7) N-Succinyl-LL-2,6-diaminoheptanedioate => LL-2,6-Diaminoheptanedioate. N-Succinyl-LL-2,6-diaminoheptanedioate + H2O <=> Succinate + LL-2,6-Diaminoheptanedioate (R02734, EC 3.5.1.18). Catalysed by succinyl-diaminopimelate desuccinylase: dapE (RAN89_12315).
8) LL-2,6-Diaminoheptanedioate <=> meso-2,6-Diaminoheptanedioate (R02735, EC 5.1.1.7). Catalysed by diaminopimelate epimerase: dapF (RAN89_05470).
9) meso-2,6-Diaminoheptanedioate => L-Lysine. meso-2,6-Diaminoheptanedioate <=> L-Lysine + CO2 (R00451, EC 4.1.1.20). Catalysed by diaminopimelate decarboxylase: lysA (RAN89_07020).

Histidine biosynthesis, PRPP => histidine (module M00026, complete in this genome):
1) 5-Phospho-alpha-D-ribose 1-diphosphate => 1-(5-Phospho-D-ribosyl)-ATP. 1-(5-Phospho-D-ribosyl)-ATP + Diphosphate <=> ATP + 5-Phospho-alpha-D-ribose 1-diphosphate (R01071, EC 2.4.2.17). Catalysed by ATP phosphoribosyltransferase: hisG (RAN89_07155); ATP phosphoribosyltransferase regulatory subunit: RAN89_11315.
2) 1-(5-Phospho-D-ribosyl)-ATP => Phosphoribosyl-AMP. 1-(5-Phospho-D-ribosyl)-ATP + H2O <=> Phosphoribosyl-AMP + Diphosphate (R04035, EC 3.6.1.31). Catalysed by phosphoribosyl-ATP pyrophosphohydrolase: RAN89_07220.
3) Phosphoribosyl-AMP => 5-(5-Phospho-D-ribosylaminoformimino)-1-(5-phosphoribosyl)-imidazole-4-carboxamide. Phosphoribosyl-AMP + H2O <=> 5-(5-Phospho-D-ribosylaminoformimino)-1-(5-phosphoribosyl)-imidazole-4-carboxamide (R04037, EC 3.5.4.19). Catalysed by phosphoribosyl-AMP cyclohydrolase: hisI (RAN89_07215).
4) 5-(5-Phospho-D-ribosylaminoformimino)-1-(5-phosphoribosyl)-imidazole-4-carboxamide <=> N-(5'-Phospho-D-1'-ribulosylformimino)-5-amino-1-(5''-phospho-D-ribosyl)-4-imidazolecarboxamide (R04640, EC 5.3.1.16). Catalysed by phosphoribosylformimino-5-aminoimidazole carboxamide ribotide isomerase: hisA (RAN89_07205).
5) N-(5'-Phospho-D-1'-ribulosylformimino)-5-amino-1-(5''-phospho-D-ribosyl)-4-imidazolecarboxamide => D-erythro-1-(Imidazol-4-yl)glycerol 3-phosphate. N-(5'-Phospho-D-1'-ribulosylformimino)-5-amino-1-(5''-phospho-D-ribosyl)-4-imidazolecarboxamide + L-Glutamine <=> D-erythro-1-(Imidazol-4-yl)glycerol 3-phosphate + 1-(5'-Phosphoribosyl)-5-amino-4-imidazolecarboxamide + L-Glutamate (R04558, EC 4.3.2.10). Catalysed by imidazole glycerol-phosphate synthase subunit HisF: hisF (RAN89_07210); imidazole glycerol-phosphate synthase subunit HisH: hisH (RAN89_07200).
6) D-erythro-1-(Imidazol-4-yl)glycerol 3-phosphate => 3-(Imidazol-4-yl)-2-oxopropyl phosphate. D-erythro-1-(Imidazol-4-yl)glycerol 3-phosphate <=> 3-(Imidazol-4-yl)-2-oxopropyl phosphate + H2O (R03457, EC 4.2.1.19). Catalysed by imidazoleglycerol-phosphate dehydratase: hisB (RAN89_07195).
7) 3-(Imidazol-4-yl)-2-oxopropyl phosphate => L-Histidinol phosphate. L-Histidinol phosphate + 2-Oxoglutarate <=> 3-(Imidazol-4-yl)-2-oxopropyl phosphate + L-Glutamate (R03243, EC 2.6.1.9). Catalysed by histidinol-phosphate aminotransferase: hisC (RAN89_07190).
8) L-Histidinol phosphate => L-Histidinol. L-Histidinol phosphate + H2O <=> L-Histidinol + Orthophosphate (R03013, EC 3.1.3.15). Catalysed by histidinol-phosphatase: RAN89_14965.
9) L-Histidinol => L-Histidinal. L-Histidinol + NAD+ <=> L-Histidinal + NADH + H+ (R03012, EC 1.1.1.23). Catalysed by histidinol dehydrogenase: hisD (RAN89_07160).
10) L-Histidinal => L-Histidine. L-Histidinal + H2O + NAD+ <=> L-Histidine + NADH + H+ (R01163, EC 1.1.1.23). Catalysed by histidinol dehydrogenase: hisD.

Shikimate pathway, phosphoenolpyruvate + erythrose-4P => chorismate (module M00022, complete in this genome):
1) Phosphoenolpyruvate + D-Erythrose 4-phosphate => 2-Dehydro-3-deoxy-D-arabino-heptonate 7-phosphate. Phosphoenolpyruvate + D-Erythrose 4-phosphate + H2O <=> 2-Dehydro-3-deoxy-D-arabino-heptonate 7-phosphate + Orthophosphate (R01826, EC 2.5.1.54). Catalysed by 3-deoxy-7-phosphoheptulonate synthase: RAN89_03050, RAN89_05675.
2) 2-Dehydro-3-deoxy-D-arabino-heptonate 7-phosphate => 3-Dehydroquinate. 2-Dehydro-3-deoxy-D-arabino-heptonate 7-phosphate <=> 3-Dehydroquinate + Orthophosphate (R03083, EC 4.2.3.4). Catalysed by 3-dehydroquinate synthase: aroB (RAN89_07065).
3) 3-Dehydroquinate => 3-Dehydroshikimate. 3-Dehydroquinate <=> 3-Dehydroshikimate + H2O (R03084, EC 4.2.1.10). Catalysed by 3-dehydroquinate dehydratase II: aroQ (RAN89_06950).
4) 3-Dehydroshikimate => Shikimate. Shikimate + NADP+ <=> 3-Dehydroshikimate + NADPH + H+ (R02413, EC 1.1.1.25). Catalysed by shikimate dehydrogenase: RAN89_14775.
5) Shikimate => Shikimate 3-phosphate. ATP + Shikimate <=> ADP + Shikimate 3-phosphate (R02412, EC 2.7.1.71). Catalysed by shikimate kinase: RAN89_07060.
6) Shikimate 3-phosphate => 5-O-(1-Carboxyvinyl)-3-phosphoshikimate. Phosphoenolpyruvate + Shikimate 3-phosphate <=> Orthophosphate + 5-O-(1-Carboxyvinyl)-3-phosphoshikimate (R03460, EC 2.5.1.19). Catalysed by 3-phosphoshikimate 1-carboxyvinyltransferase: RAN89_09390.
7) 5-O-(1-Carboxyvinyl)-3-phosphoshikimate => Chorismate. 5-O-(1-Carboxyvinyl)-3-phosphoshikimate <=> Chorismate + Orthophosphate (R01714, EC 4.2.3.5). Catalysed by chorismate synthase: aroC (RAN89_09685).

Tryptophan biosynthesis, chorismate => tryptophan (module M00023, complete in this genome):
1) Chorismate => Anthranilate. Chorismate + Ammonia <=> Anthranilate + Pyruvate + H2O (R00985, EC 4.1.3.27). Catalysed by anthranilate synthase component I: RAN89_00700; anthranilate synthase component II: RAN89_00690. Alternatively: Chorismate + L-Glutamine <=> Anthranilate + Pyruvate + L-Glutamate (R00986, EC 4.1.3.27). Catalysed by anthranilate synthase component I: RAN89_00700; anthranilate synthase component II: RAN89_00690.
2) Anthranilate => N-(5-Phospho-D-ribosyl)anthranilate. N-(5-Phospho-D-ribosyl)anthranilate + Diphosphate <=> Anthranilate + 5-Phospho-alpha-D-ribose 1-diphosphate (R01073, EC 2.4.2.18). Catalysed by anthranilate phosphoribosyltransferase: trpD (RAN89_00675).
3) N-(5-Phospho-D-ribosyl)anthranilate <=> 1-(2-Carboxyphenylamino)-1-deoxy-D-ribulose 5-phosphate (R03509, EC 5.3.1.24). Catalysed by phosphoribosylanthranilate isomerase: RAN89_09015.
4) 1-(2-Carboxyphenylamino)-1-deoxy-D-ribulose 5-phosphate => Indoleglycerol phosphate. 1-(2-Carboxyphenylamino)-1-deoxy-D-ribulose 5-phosphate <=> Indoleglycerol phosphate + CO2 + H2O (R03508, EC 4.1.1.48). Catalysed by indole-3-glycerol phosphate synthase: trpC (RAN89_00670).
5) Indoleglycerol phosphate => L-Tryptophan. L-Serine + Indoleglycerol phosphate <=> L-Tryptophan + D-Glyceraldehyde 3-phosphate + H2O (R02722, EC 4.2.1.20). Catalysed by tryptophan synthase alpha chain: trpA (RAN89_09005); tryptophan synthase beta chain: trpB (RAN89_09010).

Glycolysis, core module involving three-carbon compounds (module M00002, complete in this genome):
1) Glycerone phosphate <=> D-Glyceraldehyde 3-phosphate. D-Glyceraldehyde 3-phosphate <=> Glycerone phosphate (R01015, EC 5.3.1.1). Catalysed by triosephosphate isomerase (TIM): tpiA (RAN89_15725).
2) D-Glyceraldehyde 3-phosphate <=> 3-Phospho-D-glyceroyl phosphate. D-Glyceraldehyde 3-phosphate + Orthophosphate + NAD+ <=> 3-Phospho-D-glyceroyl phosphate + NADH + H+ (R01061, EC 1.2.1.12). Catalysed by glyceraldehyde 3-phosphate dehydrogenase (phosphorylating): gap (RAN89_03425).
3) 3-Phospho-D-glyceroyl phosphate <=> 3-Phospho-D-glycerate. ATP + 3-Phospho-D-glycerate <=> ADP + 3-Phospho-D-glyceroyl phosphate (R01512, EC 2.7.2.3). Catalysed by phosphoglycerate kinase: RAN89_04060.
4) 3-Phospho-D-glycerate <=> 2-Phospho-D-glycerate. 2-Phospho-D-glycerate <=> 3-Phospho-D-glycerate (R01518, EC 5.4.2.11). Catalysed by 2,3-bisphosphoglycerate-dependent phosphoglycerate mutase: gpmA (RAN89_07760); 2,3-bisphosphoglycerate-dependent phosphoglycerate mutase: RAN89_18125.
5) 2-Phospho-D-glycerate <=> Phosphoenolpyruvate. 2-Phospho-D-glycerate <=> Phosphoenolpyruvate + H2O (R00658, EC 4.2.1.11). Catalysed by enolase 1/2/3: eno (RAN89_15385).
6) Phosphoenolpyruvate => Pyruvate. ATP + Pyruvate <=> ADP + Phosphoenolpyruvate (R00200, EC 2.7.1.40). Catalysed by pyruvate kinase: pyk (RAN89_04070).

Threonine biosynthesis, aspartate => homoserine => threonine (module M00018, complete in this genome):
1) L-Aspartate => 4-Phospho-L-aspartate. Reaction R00480 (RAN89_11015), as in step 1 of module M00016.
2) 4-Phospho-L-aspartate => L-Aspartate 4-semialdehyde. Reaction R02291 (asd), as in step 2 of module M00016.
3) L-Aspartate 4-semialdehyde => L-Homoserine. L-Homoserine + NAD+ <=> L-Aspartate 4-semialdehyde + NADH + H+ (R01773, EC 1.1.1.3). Catalysed by homoserine dehydrogenase: RAN89_03480, RAN89_13270. Alternatively: L-Homoserine + NADP+ <=> L-Aspartate 4-semialdehyde + NADPH + H+ (R01775, EC 1.1.1.3). Catalysed by homoserine dehydrogenase: RAN89_03480, RAN89_13270.
4) L-Homoserine => O-Phospho-L-homoserine. ATP + L-Homoserine <=> ADP + O-Phospho-L-homoserine (R01771, EC 2.7.1.39). Catalysed by homoserine kinase type II: RAN89_09235.
5) O-Phospho-L-homoserine => L-Threonine. O-Phospho-L-homoserine + H2O <=> L-Threonine + Orthophosphate (R01466, EC 4.2.3.1). Catalysed by threonine synthase: thrC (RAN89_13265).

Ornithine biosynthesis, glutamate => ornithine (module M00028, complete in this genome):
1) L-Glutamate => N-Acetyl-L-glutamate. Acetyl-CoA + L-Glutamate <=> CoA + N-Acetyl-L-glutamate (R00259, EC 2.3.1.1). Catalysed by glutamate N-acetyltransferase / amino-acid N-acetyltransferase: argJ (RAN89_07320); amino-acid N-acetyltransferase: argA (RAN89_11805); N-acetylglutamate synthase: RAN89_15755.
2) N-Acetyl-L-glutamate => N-Acetyl-L-glutamate 5-phosphate. ATP + N-Acetyl-L-glutamate <=> ADP + N-Acetyl-L-glutamate 5-phosphate (R02649, EC 2.7.2.8). Catalysed by acetylglutamate kinase: argB (RAN89_05235).
3) N-Acetyl-L-glutamate 5-phosphate => N-Acetyl-L-glutamate 5-semialdehyde. N-Acetyl-L-glutamate 5-semialdehyde + Orthophosphate + NADP+ <=> N-Acetyl-L-glutamate 5-phosphate + NADPH + H+ (R03443, EC 1.2.1.38). Catalysed by N-acetyl-gamma-glutamyl-phosphate reductase: argC (RAN89_03755).
4) N-Acetyl-L-glutamate 5-semialdehyde => N-Acetylornithine. N-Acetylornithine + 2-Oxoglutarate <=> N-Acetyl-L-glutamate 5-semialdehyde + L-Glutamate (R02283, EC 2.6.1.11). Catalysed by acetylornithine/N-succinyldiaminopimelate aminotransferase: RAN89_15015.
5) N-Acetylornithine => L-Ornithine. N-Acetylornithine + L-Glutamate <=> L-Ornithine + N-Acetyl-L-glutamate (R02282, EC 2.3.1.35). Catalysed by glutamate N-acetyltransferase / amino-acid N-acetyltransferase: argJ.

Pentose phosphate pathway, non-oxidative phase, fructose-6P => ribose-5P (module M00007, complete in this genome):
1) D-Fructose 6-phosphate + D-Glyceraldehyde 3-phosphate <=> D-Erythrose 4-phosphate + D-Xylulose 5-phosphate (R01067, EC 2.2.1.1). Catalysed by transketolase: tkt (RAN89_03420).
2) D-Erythrose 4-phosphate + D-Fructose 6-phosphate <=> Sedoheptulose 7-phosphate + D-Glyceraldehyde 3-phosphate. Sedoheptulose 7-phosphate + D-Glyceraldehyde 3-phosphate <=> D-Erythrose 4-phosphate + D-Fructose 6-phosphate (R08575, EC 2.2.1.2). Catalysed by transaldolase: tal (RAN89_17800).
3) Sedoheptulose 7-phosphate + D-Glyceraldehyde 3-phosphate <=> D-Ribose 5-phosphate + D-Xylulose 5-phosphate (R01641, EC 2.2.1.1). Catalysed by transketolase: tkt.
4) D-Xylulose 5-phosphate <=> D-Ribulose 5-phosphate. D-Ribulose 5-phosphate <=> D-Xylulose 5-phosphate (R01529, EC 5.1.3.1). Catalysed by ribulose-phosphate 3-epimerase: rpe (RAN89_00730).
5) D-Ribulose 5-phosphate <=> D-Ribose 5-phosphate. D-Ribose 5-phosphate <=> D-Ribulose 5-phosphate (R01056, EC 5.3.1.6). Catalysed by ribose 5-phosphate isomerase A: rpiA (RAN89_10810).

Serine biosynthesis, glycerate-3P => serine (module M00020, complete in this genome):
1) 3-Phospho-D-glycerate <=> 3-Phosphonooxypyruvate. 3-Phospho-D-glycerate + NAD+ <=> 3-Phosphonooxypyruvate + NADH + H+ (R01513, EC 1.1.1.95). Catalysed by D-3-phosphoglycerate dehydrogenase / 2-oxoglutarate reductase: RAN89_14195.
2) 3-Phosphonooxypyruvate <=> O-Phospho-L-serine. O-Phospho-L-serine + 2-Oxoglutarate <=> 3-Phosphonooxypyruvate + L-Glutamate (R04173, EC 2.6.1.52). Catalysed by phosphoserine aminotransferase: serC (RAN89_09405).
3) O-Phospho-L-serine => L-Serine. O-Phospho-L-serine + H2O <=> L-Serine + Orthophosphate (R00582, EC 3.1.3.3). Catalysed by phosphoserine phosphatase: serB (RAN89_12665).

Phenylalanine biosynthesis, chorismate => phenylpyruvate => phenylalanine (module M00024, complete in this genome):
1) Chorismate <=> Prephenate (R01715, EC 5.4.99.5). Catalysed by chorismate mutase / prephenate dehydratase: pheA (RAN89_09400).
2) Prephenate => Phenylpyruvate. Prephenate <=> Phenylpyruvate + H2O + CO2 (R01373, EC 4.2.1.51). Catalysed by chorismate mutase / prephenate dehydratase: pheA.
3) Phenylpyruvate => L-Phenylalanine. L-Phenylalanine + 2-Oxoglutarate <=> Phenylpyruvate + L-Glutamate (R00694, EC 2.6.1.57, 2.6.1.9). Catalysed by histidinol-phosphate aminotransferase: hisC; aromatic-amino-acid transaminase: RAN89_10720.

Tyrosine biosynthesis, chorismate => HPP => tyrosine (module M00025, complete in this genome):
1) Chorismate => Prephenate. Reaction R01715 (pheA), as in step 1 of module M00024.
2) Prephenate => 3-(4-Hydroxyphenyl)pyruvate. Prephenate + NAD+ <=> 3-(4-Hydroxyphenyl)pyruvate + CO2 + NADH + H+ (R01728, EC 1.3.1.12). Catalysed by prephenate dehydrogenase: RAN89_09395.
3) 3-(4-Hydroxyphenyl)pyruvate => L-Tyrosine. L-Tyrosine + 2-Oxoglutarate <=> 3-(4-Hydroxyphenyl)pyruvate + L-Glutamate (R00734, EC 2.6.1.57, 2.6.1.9). Catalysed by histidinol-phosphate aminotransferase: hisC; aromatic-amino-acid transaminase: RAN89_10720.

Citrate cycle, first carbon oxidation, oxaloacetate => 2-oxoglutarate (module M00010, complete in this genome):
1) Oxaloacetate + Acetyl-CoA => Citrate. Citrate + CoA <=> Acetyl-CoA + H2O + Oxaloacetate (R00351, EC 2.3.3.1). Catalysed by citrate synthase: RAN89_09060.
2) Citrate => Isocitrate. Citrate <=> cis-Aconitate + H2O (R01325, EC 4.2.1.3). Catalysed by aconitate hydratase 2 / 2-methylisocitrate dehydratase: acnB (RAN89_09110); aconitate hydratase A / 2-methylisocitrate dehydratase: acnA (RAN89_15240). Then: Isocitrate <=> cis-Aconitate + H2O (R01900, EC 4.2.1.3). Catalysed by aconitate hydratase 2 / 2-methylisocitrate dehydratase: acnB; aconitate hydratase A / 2-methylisocitrate dehydratase: acnA. Alternatively: Citrate <=> Isocitrate (R01324, EC 4.2.1.3). Catalysed by aconitate hydratase 2 / 2-methylisocitrate dehydratase: acnB; aconitate hydratase A / 2-methylisocitrate dehydratase: acnA.
3) Isocitrate => 2-Oxoglutarate. Isocitrate + NADP+ <=> Oxalosuccinate + NADPH + H+ (R01899, EC 1.1.1.42). Catalysed by isocitrate dehydrogenase: icd (RAN89_14130), RAN89_14140. Then: Oxalosuccinate <=> 2-Oxoglutarate + CO2 (R00268, EC 1.1.1.42). Catalysed by isocitrate dehydrogenase: icd, RAN89_14140. Alternatively: Isocitrate + NADP+ <=> 2-Oxoglutarate + CO2 + NADPH + H+ (R00267, EC 1.1.1.42). Catalysed by isocitrate dehydrogenase: icd, RAN89_14140.

Proline biosynthesis, glutamate => proline (module M00015, complete in this genome):
1) L-Glutamate => L-Glutamyl 5-phosphate. ATP + L-Glutamate <=> ADP + L-Glutamyl 5-phosphate (R00239, EC 2.7.2.11). Catalysed by glutamate 5-kinase: proB (RAN89_07560).
2) L-Glutamyl 5-phosphate => L-Glutamate 5-semialdehyde. L-Glutamate 5-semialdehyde + Orthophosphate + NADP+ <=> L-Glutamyl 5-phosphate + NADPH + H+ (R03313, EC 1.2.1.41). Catalysed by glutamate-5-semialdehyde dehydrogenase: RAN89_04360.
3) L-Glutamate 5-semialdehyde => (S)-1-Pyrroline-5-carboxylate. L-Glutamate 5-semialdehyde <=> (S)-1-Pyrroline-5-carboxylate + H2O (R03314). Non-enzymatic.
4) (S)-1-Pyrroline-5-carboxylate => L-Proline. L-Proline + NADP+ <=> (S)-1-Pyrroline-5-carboxylate + NADPH + H+ (R01251, EC 1.5.1.2). Catalysed by pyrroline-5-carboxylate reductase: proC (RAN89_04590).

Arginine biosynthesis, ornithine => arginine (module M00844, complete in this genome):
1) Carbamoyl phosphate + L-Ornithine => L-Citrulline. Carbamoyl phosphate + L-Ornithine <=> Orthophosphate + L-Citrulline (R01398, EC 2.1.3.3). Catalysed by ornithine carbamoyltransferase: argF (RAN89_15020).
2) L-Citrulline + L-Aspartate => N-(L-Arginino)succinate. ATP + L-Citrulline + L-Aspartate <=> AMP + Diphosphate + N-(L-Arginino)succinate (R01954, EC 6.3.4.5). Catalysed by argininosuccinate synthase: argG (RAN89_16690).
3) N-(L-Arginino)succinate => L-Arginine + Fumarate. N-(L-Arginino)succinate <=> Fumarate + L-Arginine (R01086, EC 4.3.2.1). Catalysed by argininosuccinate lyase: argH (RAN89_08735).

Cysteine biosynthesis, serine => cysteine (module M00021, complete in this genome):
1) L-Serine => O-Acetyl-L-serine. L-Serine + Acetyl-CoA <=> O-Acetyl-L-serine + CoA (R00586, EC 2.3.1.30). Catalysed by serine O-acetyltransferase: RAN89_07425, cysE (RAN89_15845).
2) O-Acetyl-L-serine + Hydrogen sulfide => L-Cysteine. O-Acetyl-L-serine + Hydrogen sulfide <=> L-Cysteine + Acetate (R00897, EC 2.5.1.47). Catalysed by cysteine synthase: cysK (RAN89_05445).

Methionine biosynthesis, aspartate => homoserine => methionine (module M00017, partly present):
1) L-Aspartate => 4-Phospho-L-aspartate. Reaction R00480 (RAN89_11015), as in step 1 of module M00016.
2) 4-Phospho-L-aspartate => L-Aspartate 4-semialdehyde. Reaction R02291 (asd), as in step 2 of module M00016.
3) L-Aspartate 4-semialdehyde => L-Homoserine. Reaction R01773 (RAN89_03480, RAN89_13270), as in step 3 of module M00018. Alternatively: Reaction R01775 (RAN89_03480, RAN89_13270), as in step 3 of module M00018.
4) L-Homoserine => O-Succinyl-L-homoserine. Succinyl-CoA + L-Homoserine <=> CoA + O-Succinyl-L-homoserine (R01777, EC 2.3.1.46). Catalysed by homoserine O-acetyltransferase/O-succinyltransferase: RAN89_03275.
5) O-Succinyl-L-homoserine => L-Cystathionine. Reaction R03260. No gene is listed for this step.
6) From the product of step 3: L-Homoserine => O-Phospho-L-homoserine. Reaction R01771 (RAN89_09235), as in step 4 of module M00018.
7) O-Phospho-L-homoserine => L-Cystathionine. Reaction R13363. No gene is listed for this step.
8) L-Cystathionine => L-Homocysteine. L-Cystathionine + H2O <=> L-Homocysteine + Ammonia + Pyruvate (R01286, EC 4.4.1.13). Catalysed by cysteine-S-conjugate beta-lyase: RAN89_11330.
9) L-Homocysteine => L-Methionine. 5-Methyltetrahydrofolate + L-Homocysteine <=> Tetrahydrofolate + L-Methionine (R00946, EC 2.1.1.13). Catalysed by 5-methyltetrahydrofolate--homocysteine methyltransferase: metH (RAN89_02055), RAN89_02070. Alternatively: 5-Methyltetrahydropteroyltri-L-glutamate + L-Homocysteine <=> Tetrahydropteroyltri-L-glutamate + L-Methionine (R04405, EC 2.1.1.14). Catalysed by 5-methyltetrahydropteroyltriglutamate--homocysteine methyltransferase: RAN89_16295.

Isoleucine biosynthesis, pyruvate => 2-oxobutanoate (module M00535, partly present):
1) Pyruvate => (R)-2-Methylmalate. Reaction R07399. No gene is listed for this step.
2) (R)-2-Methylmalate => 2-Methylmaleate. (R)-2-Methylmalate <=> 2-Methylmaleate + H2O (R03896, EC 4.2.1.35). Catalysed by 3-isopropylmalate/(R)-2-methylmalate dehydratase large subunit: leuC (RAN89_09050); 3-isopropylmalate/(R)-2-methylmalate dehydratase small subunit: leuD (RAN89_09040).
3) 2-Methylmaleate => D-erythro-3-Methylmalate. 2-Methylmaleate + H2O <=> D-erythro-3-Methylmalate (R03898, EC 4.2.1.35). Catalysed by 3-isopropylmalate/(R)-2-methylmalate dehydratase large subunit: leuC; 3-isopropylmalate/(R)-2-methylmalate dehydratase small subunit: leuD.
4) D-erythro-3-Methylmalate => 2-Oxobutanoate. 2-Oxobutanoate + CO2 + NADH + H+ <=> D-erythro-3-Methylmalate + NAD+ (R00994, EC 1.1.1.85). Catalysed by 3-isopropylmalate dehydrogenase: leuB (RAN89_09035).

Further reactions:
- L-Threonine => 2-Oxobutanoate. L-Threonine <=> 2-Oxobutanoate + Ammonia (R00996, EC 4.3.1.19). Catalysed by threonine dehydratase: RAN89_00460, ilvA (RAN89_17840); L-serine/L-threonine ammonia-lyase: RAN89_13205.
- L-Methionine => S-Adenosyl-L-methionine. Orthophosphate + Diphosphate + S-Adenosyl-L-methionine <=> ATP + L-Methionine + H2O (R00177, EC 2.5.1.6). Catalysed by S-adenosylmethionine synthetase: metK (RAN89_06975).
- S-Adenosyl-L-homocysteine => S-Ribosyl-L-homocysteine. S-Adenosyl-L-homocysteine + H2O <=> S-Ribosyl-L-homocysteine + Adenine (R00194, EC 3.2.2.9). Catalysed by adenosylhomocysteine nucleosidase: RAN89_04270.
- L-Arginine => L-Ornithine + Urea. L-Arginine + H2O <=> L-Ornithine + Urea (R00551, EC 3.5.3.1). Catalysed by arginase: rocF (RAN89_01160), RAN89_04345.
- D-Fructose 1,6-bisphosphate <=> D-Glyceraldehyde 3-phosphate. D-Fructose 1,6-bisphosphate <=> Glycerone phosphate + D-Glyceraldehyde 3-phosphate (R01068, EC 4.1.2.13). Catalysed by fructose-bisphosphate aldolase, class II: fba (RAN89_04075).
- Prephenate => L-Arogenate. Oxaloacetate + L-Arogenate <=> L-Aspartate + Prephenate (R01731, EC 2.6.1.57). Catalysed by aromatic-amino-acid transaminase: RAN89_10720.
- L-Arogenate => L-Phenylalanine. L-Arogenate <=> L-Phenylalanine + H2O + CO2 (R00691, EC 4.2.1.51). Catalysed by chorismate mutase / prephenate dehydratase: pheA.
- D-Ribose 5-phosphate => 5-Phospho-alpha-D-ribose 1-diphosphate. ATP + D-Ribose 5-phosphate <=> AMP + 5-Phospho-alpha-D-ribose 1-diphosphate (R01049, EC 2.7.6.1). Catalysed by ribose-phosphate pyrophosphokinase: RAN89_17480.
- 3-Methyl-2-oxobutanoic acid => alpha-Isopropylmalate. alpha-Isopropylmalate + CoA <=> Acetyl-CoA + 3-Methyl-2-oxobutanoic acid + H2O (R01213, EC 2.3.3.13). Catalysed by 2-isopropylmalate synthase: leuA (RAN89_07600), RAN89_10295.
- alpha-Isopropylmalate => (2R,3S)-3-Isopropylmalate. (2R,3S)-3-Isopropylmalate <=> alpha-Isopropylmalate (R10170, EC 4.2.1.33). Catalysed by 3-isopropylmalate/(R)-2-methylmalate dehydratase large subunit: leuC; 3-isopropylmalate/(R)-2-methylmalate dehydratase small subunit: leuD.
- (2R,3S)-3-Isopropylmalate => 4-Methyl-2-oxopentanoate. (2R,3S)-3-Isopropylmalate + NAD+ <=> 4-Methyl-2-oxopentanoate + CO2 + NADH + H+ (R10052, EC 1.1.1.85). Catalysed by 3-isopropylmalate dehydrogenase: leuB.
- L-Aspartate => L-Asparagine. ATP + L-Aspartate + L-Glutamine + H2O <=> AMP + Diphosphate + L-Asparagine + L-Glutamate (R00578, EC 6.3.5.4). Catalysed by asparagine synthase (glutamine-hydrolysing): asnB (RAN89_05165).
- L-Glutamate => L-Glutamine. ATP + L-Glutamate + Ammonia <=> ADP + Orthophosphate + L-Glutamine (R00253, EC 6.3.1.2). Catalysed by glutamine synthetase: RAN89_06800, glnA (RAN89_09575), RAN89_13020, RAN89_13050.
- L-Glutamine => L-Glutamate. 2 L-Glutamate + NADP+ <=> L-Glutamine + 2-Oxoglutarate + NADPH + H+ (R00114, EC 1.4.1.13). Catalysed by glutamate synthase (NADPH) large chain: RAN89_07100; glutamate synthase (NADPH) small chain: RAN89_07105.
- L-Threonine <=> Glycine. L-Threonine <=> Glycine + Acetaldehyde (R00751, EC 4.1.2.48). Catalysed by threonine aldolase: ltaE (RAN89_00685), RAN89_08730.
- Glycine <=> L-Serine. 5,10-Methylenetetrahydrofolate + Glycine + H2O <=> Tetrahydrofolate + L-Serine (R00945, EC 2.1.2.1). Catalysed by glycine hydroxymethyltransferase: glyA (RAN89_10865).
- L-Serine => Pyruvate. L-Serine <=> Pyruvate + Ammonia (R00220, EC 4.3.1.17, 4.3.1.19). Catalysed by L-serine dehydratase: RAN89_09730; threonine dehydratase: RAN89_00460, ilvA; L-serine/L-threonine ammonia-lyase: RAN89_13205.
- L-Ornithine => L-Proline. L-Ornithine <=> L-Proline + Ammonia (R00671, EC 4.3.1.12). Catalysed by ornithine cyclodeaminase: RAN89_04340.
- 2-Oxoglutarate <=> L-Glutamate. L-Alanine + 2-Oxoglutarate <=> Pyruvate + L-Glutamate (R00258, EC 2.6.1.2). Catalysed by alanine-synthesizing transaminase: RAN89_13275.
- (S)-1-Pyrroline-5-carboxylate => L-Proline. L-Proline + NAD+ <=> (S)-1-Pyrroline-5-carboxylate + NADH + H+ (R01248, EC 1.5.1.2). Catalysed by pyrroline-5-carboxylate reductase: proC.
- O-Phospho-L-serine => L-Cysteine. O-Phospho-L-serine + Hydrogen sulfide <=> L-Cysteine + Orthophosphate (R07274, EC 2.5.1.47). Catalysed by cysteine synthase: cysK.
- L-Phenylalanine => L-Tyrosine. Tetrahydrobiopterin + L-Phenylalanine + Oxygen <=> Dihydrobiopterin + L-Tyrosine + H2O (R01795, EC 1.14.16.1). Catalysed by phenylalanine-4-hydroxylase: phhA (RAN89_13150).
- O-Acetyl-L-serine => S-Sulfo-L-cysteine. O-Acetyl-L-serine + Thiosulfate <=> S-Sulfo-L-cysteine + Acetate (R03132, EC 2.5.1.144). Catalysed by S-sulfo-L-cysteine synthase (O-acetyl-L-serine-dependent): cysM (RAN89_08525).
- L-Histidinol => L-Histidine. L-Histidinol + 2 NAD+ + H2O <=> L-Histidine + 2 NADH + 2 H+ (R01158, EC 1.1.1.23). Catalysed by histidinol dehydrogenase: hisD.
- L-Leucine <=> 4-Methyl-2-oxopentanoate. L-Leucine + 2-Oxoglutarate <=> 4-Methyl-2-oxopentanoate + L-Glutamate (R01090, EC 2.6.1.42). Catalysed by branched-chain amino acid aminotransferase: RAN89_01830.

Modules complete in this genome:
- Valine/isoleucine biosynthesis, pyruvate => valine / 2-oxobutanoate => isoleucine (M00019)
- Serine biosynthesis, glycerate-3P => serine (M00020)
- Cysteine biosynthesis, serine => cysteine (M00021)
- Shikimate pathway, phosphoenolpyruvate + erythrose-4P => chorismate (M00022)
- Tryptophan biosynthesis, chorismate => tryptophan (M00023)
- Phenylalanine biosynthesis, chorismate => phenylpyruvate => phenylalanine (M00024)
- Tyrosine biosynthesis, chorismate => HPP => tyrosine (M00025)
- Histidine biosynthesis, PRPP => histidine (M00026)
- Ornithine biosynthesis, glutamate => ornithine (M00028)
- Citrate cycle, first carbon oxidation, oxaloacetate => 2-oxoglutarate (M00010)
- Glycolysis, core module involving three-carbon compounds (M00002)
- PRPP biosynthesis, ribose-5P => PRPP (M00005)
- Pentose phosphate pathway, non-oxidative phase, fructose-6P => ribose-5P (M00007)
- Proline biosynthesis, glutamate => proline (M00015)
- Lysine biosynthesis, succinyl-DAP pathway, aspartate => lysine (M00016)
- Threonine biosynthesis, aspartate => homoserine => threonine (M00018)
- Isoleucine biosynthesis, threonine => 2-oxobutanoate => isoleucine (M00570)
- Leucine biosynthesis, 2-oxoisovalerate => 2-oxoisocaproate (M00432)
- Arginine biosynthesis, ornithine => arginine (M00844)
